One subsystem of AGORA2 Clostridioides difficile QCD 97b34, a genome-scale metabolic model of Clostridioides difficile QCD 97b34, version 2.01: 14 reactions and 16 genes.

1. 2-Hydroxybutyrate:NAD+ Oxidoreductase, EC 1.1.1.27
   2-Hydroxybutyrate + Nicotinamide adenine dinucleotide <=> 2-Oxobutanoate + proton + Nicotinamide adenine dinucleotide - reduced  (cytosol)
   Genes: QAD_RS0211120 or WP_009890325.1

2. 2-Oxobutanoate formate lyase, EC 2.3.1.54
   2-Oxobutanoate + Coenzyme A => Formate + Propanoyl-CoA  (cytosol)
   Genes: QAD_RS0204200 or QAD_RS0205520 or QAD_RS0201315 or QAD_RS0216705

3. 2-Methylcitrate Synthase, EC 2.3.3.5
   Water + Oxaloacetate + Propanoyl-CoA => 2-methylcitrate(3-) + Coenzyme A + proton  (cytosol)

4. 2-methylcitrate dehydratase, EC 4.2.1.79
   2-methylcitrate(3-) => (Z)-but-2-ene-1,2,3-tricarboxylate + Water  (cytosol)

5. 2-Methylisocitrate Dehydratase, EC 4.2.1.99
   (Z)-but-2-ene-1,2,3-tricarboxylate + Water <=> (2S,3R)-3-hydroxybutane-1,2,3-tricarboxylate  (cytosol)

6. methylisocitrate lyase, EC 4.1.3.30
   (2S,3R)-3-hydroxybutane-1,2,3-tricarboxylate <=> Pyruvate + Succinate  (cytosol)

7. Malonyl CoA pyruvate carboxytransferase
   Malonyl-CoA + Pyruvate <=> Acetyl-CoA + Oxaloacetate  (cytosol)
   Genes: pyrB or QAD_RS0201475

8. S 2 Methyl 3 oxopropanoyl CoA pyruvate carboxyltransferase
   (S)-methylmalonyl-CoA(5-) + Pyruvate <=> Oxaloacetate + Propanoyl-CoA  (cytosol)
   Genes: QAD_RS0201475 or pyrB

9. Propanoyl-CoA:acetyl-CoA C-acyltransferase
   choloyl-CoA(4-) + Propanoyl-CoA <=> 3alpha,7alpha,12alpha-trihydroxy-24-oxo-5beta-cholestan-26-oyl-CoA(4-) + Coenzyme A  (cytosol)
   Genes: QAD_RS0208790

10. Phosphate acetyltransferase, EC 2.3.1.8
   hydrogenphosphate + Propanoyl-CoA => Coenzyme A + Propanoyl phosphate  (cytosol)

11. Propionate kinase, EC 2.7.2.1
   ADP + Propanoyl phosphate <=> ATP + Propionate  (cytosol)
   Genes: KNZ77_RS05735 or QAD_RS0205840

12. Acetoacetyl Coenzyme A:Acetate Coa-Transferase, EC 6.2.1.16
   Acetoacetate + ATP + Coenzyme A => Acetoacetyl-CoA + AMP + Diphosphate  (cytosol)
   Genes: unknown gene and QAD_RS0214875

13. ATP:branched-chain-fatty-acid 1-phosphotransferase
   ATP + proton + Isobutyrate, 2-Methylpropanoate <=> 2-Methylpropanoyl phosphate + ADP  (cytosol)
   Genes: WP_009889103.1 or WP_003424287.1

14. 3-Oxopropanoate:NADP+ oxidoreductase (decarboxylating, CoA-acetylating)
   Coenzyme A + 3-oxopropanoate + Nicotinamide adenine dinucleotide phosphate <=> proton + Malonyl-CoA + Nicotinamide adenine dinucleotide phosphate - reduced  (cytosol)
   Genes: KNZ77_RS16025 or QAD_RS0216395

Subsystem: Propanoate metabolism